Lactobacillus plantarum strain WLPL04 (Tjmoutinho/Lactobacillus): Purine metabolism
Organism: Lactiplantibacillus plantarum
46 reactions and 39 genes.
The model file names no subsystems; reactions are grouped by the subsystem or pathway that their identifiers have in BiGG, VMH, KEGG or MetaCyc, so a group may be only a fragment of its pathway.

- H2O + ATP -> ADP + Phosphate + H+ in the cytosol. ATP phosphohydrolase (protein-secreting) (EC 3.6.1.15, 3.6.1.3, 3.6.1.5), encoded by 1590_._156_._peg_._1477 or 1590_._156_._peg_._2242.
- ATP + APS <-> ADP + 3-phosphoadenylylsulfate + H+ in the cytosol. ATP:adenylylsulfate 3'-phosphotransferase (EC 2.7.1.25), encoded by 1590_._156_._peg_._2403.
- H2O + Guanosine 3',5'-bis(diphosphate) -> PPi + GDP in the cytosol. guanosine-3',5'-bis(diphosphate) 3'-diphosphohydrolase (EC 3.1.7.2), encoded by 1590_._156_._peg_._895.
- ATP + AMP + H+ <-> 2 ADP in the cytosol. ATP:AMP phosphotransferase (EC 2.7.4.3), encoded by 1590_._156_._peg_._2549.
- GTP + trdrd -> H2O + dGTP + trdox in the cytosol. 2'-Deoxyguanosine 5'-triphosphate:oxydized-thioredoxin 2'-oxidoreductase (EC 1.17.4.2), encoded by 1590_._156_._peg_._1585.
- ATP + dGDP <-> ADP + dGTP in the cytosol. ATP:dGDP phosphotransferase (EC 2.7.4.6), encoded by 1590_._156_._peg_._454.
- ATP + Deoxyguanosine <-> ADP + H+ + dGMP in the cytosol. ATP:deoxyguanosine 5'-phosphotransferase (EC 2.7.1.113), encoded by ((1590_._156_._peg_._2904 or 1590_._156_._peg_._3056) and (1590_._156_._peg_._2904 or 1590_._156_._peg_._3056)) or (1590_._156_._peg_._2904 or 1590_._156_._peg_._3056).
- ATP + H+ + dGMP <-> ADP + dGDP in the cytosol. ATP:(d)GMP phosphotransferase (EC 2.7.4.12, 2.7.4.8), encoded by 1590_._156_._peg_._1704 or 1590_._156_._peg_._1704.
- H2O + Adenosine <-> D-Ribose + Adenine in the cytosol. Adenosine ribohydrolase (EC 3.2.2.1, 3.2.2.7, 3.2.2.8), encoded by 1590_._156_._peg_._1199.
- H2O + Xanthosine <-> D-Ribose + XAN in the cytosol. Xanthosine ribohydrolase (EC 3.2.2.1, 3.2.2.8), encoded by 1590_._156_._peg_._1199.
- H2O + Inosine <-> D-Ribose + HYXN in the cytosol. Inosine ribohydrolase (EC 3.2.2.1, 3.2.2.2, 3.2.2.8), encoded by 1590_._156_._peg_._1199.
- H2O + Guanosine <-> D-Ribose + Guanine in the cytosol. Guanosine ribohydrolase (EC 3.2.2.1, 3.2.2.8), encoded by 1590_._156_._peg_._1199.
- PRPP + Guanine -> PPi + H+ + GMP in the cytosol. GMP:diphosphate 5-phospho-alpha-D-ribosyltransferase (EC 2.4.2.22, 2.4.2.7, 2.4.2.8), encoded by 1590_._156_._peg_._2150.
- NADPH + 2 H+ + GMP -> NADP + NH3 + IMP in the cytosol. inosine-5'-phosphate:NADP+ oxidoreductase (aminating) (EC 1.6.6.8, 1.7.1.7), encoded by 1590_._156_._peg_._1969.
- GTP + L-Aspartate + IMP -> Phosphate + GDP + 2 H+ + Adenylosuccinate in the cytosol. IMP:L-aspartate ligase (GDP-forming) (EC 6.3.4.4), encoded by 1590_._156_._peg_._1968.
- Adenylosuccinate <-> AMP + Fumarate in the cytosol. N6-(1,2-dicarboxyethyl)AMP AMP-lyase (fumarate-forming) (EC 4.3.2.2), encoded by 1590_._156_._peg_._1967 or 1590_._156_._peg_._1967.
- SAICAR <-> H+ + Fumarate + AICAR in the cytosol. 1-(5'-Phosphoribosyl)-5-amino-4-(N-succinocarboxamide)-imidazole AMP-lyase (EC 4.3.2.2), encoded by 1590_._156_._peg_._1967 or 1590_._156_._peg_._1967.
- 10-Formyltetrahydrofolate + AICAR <-> Tetrahydrofolate + FAICAR in the cytosol. 10-Formyltetrahydrofolate:5'-phosphoribosyl-5-amino-4-imidazolecarboxamide formyltransferase (EC 2.1.2.3), encoded by 1590_._156_._peg_._1106 and 1590_._156_._peg_._1106.
- 10-Formyltetrahydrofolate + GAR <-> H+ + Tetrahydrofolate + N-Formyl-GAR in the cytosol. 10-Formyltetrahydrofolate:5'-phosphoribosylglycinamide formyltransferase (EC 2.1.2.2), encoded by 1590_._156_._peg_._1105 or 1590_._156_._peg_._1105.
- H2O + ATP + L-Glutamine + N-Formyl-GAR -> ADP + Phosphate + L-Glutamate + H+ + 5'-Phosphoribosylformylglycinamidine in the cytosol. 5'-Phosphoribosylformylglycinamide:L-glutamine amido-ligase (ADP-forming) (EC 6.3.5.3), encoded by 1590_._156_._peg_._1100 and 1590_._156_._peg_._1101 and 1590_._156_._peg_._1102.
- ATP + 5'-Phosphoribosylformylglycinamidine <-> ADP + Phosphate + H+ + AIR in the cytosol. 2-(Formamido)-N1-(5-phosphoribosyl)acetamidine cyclo-ligase (ADP-forming) (EC 6.3.3.1), encoded by 1590_._156_._peg_._1104 or 1590_._156_._peg_._1104.
- H2O + IMP <-> FAICAR in the cytosol. IMP 1,2-hydrolase (decyclizing) (EC 2.1.2.3, 3.5.4.10), encoded by 1590_._156_._peg_._1106 and 1590_._156_._peg_._1106.
- H2O + NAD + IMP <-> NADH + H+ + XMP in the cytosol. IMP:NAD+ oxidoreductase (EC 1.1.1.205), encoded by 1590_._156_._peg_._1903.
- ATP + H+ + GMP <-> ADP + GDP in the cytosol. ATP:GMP phosphotransferase (EC 2.7.4.8), encoded by 1590_._156_._peg_._1704 or 1590_._156_._peg_._1704.
- PRPP + HYXN -> PPi + H+ + IMP in the cytosol. IMP:diphosphate phospho-D-ribosyltransferase (EC 2.4.2.8), encoded by 1590_._156_._peg_._2150.
- PRPP + XAN -> PPi + H+ + XMP in the cytosol. XMP:pyrophosphate phosphoribosyltransferase (EC 2.4.2.22, 2.4.2.8), encoded by 1590_._156_._peg_._2150 or 1590_._156_._peg_._2635.
- H2O + H+ + Adenine -> NH3 + HYXN in the cytosol. Adenine aminohydrolase (EC 3.5.4.2), encoded by 1590_._156_._peg_._3021.
- PRPP + Adenine -> PPi + AMP + H+ in the cytosol. AMP:diphosphate phospho-D-ribosyltransferase (EC 2.4.2.7, 2.4.2.8), encoded by 1590_._156_._peg_._2990 or 1590_._156_._peg_._967.
- H2O + L-Glutamine + PRPP -> PPi + L-Glutamate + H+ + 5-Phosphoribosylamine in the cytosol. 5-phosphoribosylamine:diphosphate phospho-alpha-D-ribosyltransferase (glutamate-amidating) (EC 2.4.2.14), encoded by 1590_._156_._peg_._1103 or 1590_._156_._peg_._581.
- ATP + Glycine + 5-Phosphoribosylamine -> ADP + Phosphate + H+ + GAR in the cytosol. 5-Phospho-D-ribosylamine:glycine ligase (ADP-forming) (EC 6.3.4.13), encoded by 1590_._156_._peg_._1107.
- ATP + GDP <-> ADP + GTP in the cytosol. ATP:GDP phosphotransferase (EC 2.7.4.6), encoded by 1590_._156_._peg_._454.
- ATP + L-Aspartate + 5'-Phosphoribosyl-4-carboxy-5-aminoimidazole -> ADP + Phosphate + H+ + SAICAR in the cytosol. 1-(5-Phosphoribosyl)-5-amino-4-carboxyimidazole:L-aspartate ligase (ADP-forming) (EC 6.3.2.6), encoded by 1590_._156_._peg_._1099 or 1590_._156_._peg_._1104.
- ATP + IDP <-> ADP + ITP in the cytosol. ATP:IDP phosphotransferase (EC 2.7.4.6), encoded by 1590_._156_._peg_._454.
- H2O + ADPribose -> AMP + 2 H+ + ribose-5-phosphate in the cytosol. ADPribose ribophosphohydrolase (EC 3.6.1.-, 3.6.1.13, 3.6.1.21), encoded by 1590_._156_._peg_._2738.
- ATP + Deoxyadenosine <-> ADP + H+ + dAMP in the cytosol. ATP:deoxyadenosine 5'-phosphotransferase (EC 2.7.1.76), encoded by (1590_._156_._peg_._2904 or 1590_._156_._peg_._3056) and (1590_._156_._peg_._2904 or 1590_._156_._peg_._3056).
- ATP + H+ + dAMP <-> ADP + dADP in the cytosol. ATP:dAMP phosphotransferase (EC 2.7.4.11, 2.7.4.3), encoded by 1590_._156_._peg_._2549.
- ATP + dADP <-> ADP + dATP in the cytosol. ATP:dADP phosphotransferase (EC 2.7.4.6), encoded by 1590_._156_._peg_._454.
- ADP + trdrd -> H2O + dADP + trdox in the cytosol. 2'-Deoxyadenosine 5'-diphosphate:oxidized-thioredoxin 2'-oxidoreductase (EC 1.17.4.1), encoded by 1590_._156_._peg_._1142 and 1590_._156_._peg_._2312 and 1590_._156_._peg_._2313.
- ATP + GTP <-> AMP + 2 H+ + Guanosine 5'-triphosphate,3'-diphosphate in the cytosol. ATP:GTP 3'-diphosphotransferase (EC 2.7.6.5), encoded by 1590_._156_._peg_._895 or (1590_._156_._peg_._2770 or 1590_._156_._peg_._489).
- H2O + 2',3'-Cyclic AMP -> H+ + 3'-AMP in the cytosol. 2',3'-Cyclic AMP 3'-nucleotidohydrolase (EC 3.1.4.16), encoded by 1590_._156_._peg_._52.
- H2O + 2',3'-Cyclic GMP -> H+ + Gp in the cytosol. 2',3'-Cyclic GMP 3'-nucleotidohydrolase (EC 3.1.4.16), encoded by 1590_._156_._peg_._52.
- ATP + Adenosine <-> ADP + AMP + H+ in the cytosol. ATP:adenosine 5'-phosphotransferase (EC 2.7.1.20, 2.7.1.74), encoded by 1590_._156_._peg_._1796.
- GDP + trdrd -> H2O + dGDP + trdox in the cytosol. 2'-Deoxyguanosine 5'-diphosphate:oxidized-thioredoxin 2'-oxidoreductase (EC 1.17.4.1), encoded by 1590_._156_._peg_._1142 and 1590_._156_._peg_._2312 and 1590_._156_._peg_._2313.
- H2O + 5-Hydroxyisourate -> H+ + 5-Hydroxy-2-oxo-4-ureido-2,5-dihydro-1H-imidazole-5-carboxylate in the cytosol. 5-Hydroxyisourate amidohydrolase (EC 3.5.2.17), encoded by 1590_._156_._peg_._1119.
- 5-Hydroxy-2-oxo-4-ureido-2,5-dihydro-1H-imidazole-5-carboxylate -> CO2 + (R)-Allantoin in the cytosol. rxn04457, no gene assigned.
- ATP + trdrd -> H2O + dATP + trdox in the cytosol. 2'-Deoxyadenosine 5'-triphosphate:oxydized-thioredoxin 2'-oxidoreductase (EC 1.17.4.2), encoded by 1590_._156_._peg_._1585.

Genes: 1590_._156_._peg_._2150, 1590_._156_._peg_._1477, 1590_._156_._peg_._2242, 1590_._156_._peg_._1967, 1590_._156_._peg_._2403, 1590_._156_._peg_._895, 1590_._156_._peg_._1969, 1590_._156_._peg_._2549, 1590_._156_._peg_._3021, 1590_._156_._peg_._1585, 1590_._156_._peg_._2904, 1590_._156_._peg_._3056, 1590_._156_._peg_._1199, 1590_._156_._peg_._2990, 1590_._156_._peg_._967, 1590_._156_._peg_._1103, 1590_._156_._peg_._581, 1590_._156_._peg_._454, 1590_._156_._peg_._1968, 1590_._156_._peg_._1704, 1590_._156_._peg_._1099, 1590_._156_._peg_._1104, 1590_._156_._peg_._2635, 1590_._156_._peg_._1106, 1590_._156_._peg_._2738, 1590_._156_._peg_._1107, 1590_._156_._peg_._1142, 1590_._156_._peg_._2312, 1590_._156_._peg_._2313, 1590_._156_._peg_._2770, 1590_._156_._peg_._489, 1590_._156_._peg_._52, 1590_._156_._peg_._1903, 1590_._156_._peg_._1100, 1590_._156_._peg_._1101, 1590_._156_._peg_._1102, 1590_._156_._peg_._1796, 1590_._156_._peg_._1119, 1590_._156_._peg_._1105